Biosynthesis of secondary metabolites - Vibrio cholerae O27 10432-62 (part 3 of 3)
KEGG pathway vcz01110
Organism: Vibrio cholerae O27 10432-62 (Prokaryotes > Bacteria > other Gammaproteobacteria > Vibrio)
Genes are placed on KEGG's reference pathway by orthology. The organism may not use every step.

## Further reactions
- L-Proline <=> (S)-1-Pyrroline-5-carboxylate. L-Proline + Quinone <=> (S)-1-Pyrroline-5-carboxylate + Hydroquinone (R01253, EC 1.5.5.2). Catalysed by RHH-type transcriptional regulator, proline utilization regulon repressor / proline dehydrogenase / delta 1-pyrroline-5-carboxylate dehydrogenase: VAB027_1061.
- ATP + Glycerol <=> ADP + sn-Glycerol 3-phosphate (R00847, EC 2.7.1.30). Catalysed by glycerol kinase: glpK (VAB027_433).
- Links Triacylglycerol and 1,2-Diacyl-sn-glycerol. Triacylglycerol + H2O <=> 1,2-Diacyl-sn-glycerol + Fatty acid (R02250, EC 3.1.1.3). Catalysed by triacylglycerol lipase: VAB027_824.
- CDP-diacylglycerol <=> Phosphatidylserine. CDP-diacylglycerol + L-Serine <=> CMP + Phosphatidylserine (R01800, EC 2.7.8.8). Catalysed by CDP-diacylglycerol---serine O-phosphatidyltransferase: VAB027_3530.
- Phosphatidylserine <=> Phosphatidylethanolamine. Phosphatidylserine <=> Phosphatidylethanolamine + CO2 (R02055, EC 4.1.1.65). Catalysed by phosphatidylserine decarboxylase: psd (VAB027_3502).
- Phosphatidate <=> CDP-diacylglycerol. CTP + Phosphatidate <=> Diphosphate + CDP-diacylglycerol (R01799, EC 2.7.7.41). Catalysed by phosphatidate cytidylyltransferase: VAB027_2578, VAB027_2896.
- Phosphatidate <=> 1-Acyl-sn-glycerol 3-phosphate. Phosphatidate + CoA <=> 1-Acyl-sn-glycerol 3-phosphate + Acyl-CoA (R02241, EC 2.3.1.51). Catalysed by 1-acyl-sn-glycerol-3-phosphate acyltransferase: VAB027_1351.
- 1,2-Diacyl-sn-glycerol <=> Phosphatidate. ATP + 1,2-Diacyl-sn-glycerol <=> ADP + Phosphatidate (R02240, EC 2.7.1.107). Catalysed by diacylglycerol kinase (ATP): VAB027_464.
- ADP <=> ATP. ATP + NDP <=> ADP + Nucleoside triphosphate (R00331, EC 2.7.4.6). Catalysed by nucleoside-diphosphate kinase: VAB027_1412.
- L-Glutamate 5-semialdehyde <=> L-Glutamyl 5-phosphate. L-Glutamate 5-semialdehyde + Orthophosphate + NADP+ <=> L-Glutamyl 5-phosphate + NADPH + H+ (R03313, EC 1.2.1.41). Catalysed by glutamate-5-semialdehyde dehydrogenase: proA (VAB027_2913).
- N-Acetyl-L-glutamate 5-semialdehyde <=> N-Acetyl-L-glutamate 5-phosphate. N-Acetyl-L-glutamate 5-semialdehyde + Orthophosphate + NADP+ <=> N-Acetyl-L-glutamate 5-phosphate + NADPH + H+ (R03443, EC 1.2.1.38). Catalysed by N-acetyl-gamma-glutamyl-phosphate reductase: argC (VAB027_247).
- L-Ornithine <=> Putrescine. L-Ornithine <=> Putrescine + CO2 (R00670, EC 4.1.1.17). Catalysed by ornithine decarboxylase: VAB027_1068.
- sn-Glycerol 3-phosphate <=> Glycerone phosphate. sn-Glycerol 3-phosphate + NAD+ <=> Glycerone phosphate + NADH + H+ (R00842, EC 1.1.1.94). Catalysed by glycerol-3-phosphate dehydrogenase (NAD(P)+): VAB027_242.
- sn-Glycerol 3-phosphate <=> Glycerone phosphate. sn-Glycerol 3-phosphate + NADP+ <=> Glycerone phosphate + NADPH + H+ (R00844, EC 1.1.1.94). Catalysed by glycerol-3-phosphate dehydrogenase (NAD(P)+): VAB027_242.
- sn-Glycerol 3-phosphate <=> Glycerone phosphate. sn-Glycerol 3-phosphate + FAD <=> Glycerone phosphate + FADH2 (R00848, EC 1.1.5.3). Catalysed by glycerol-3-phosphate dehydrogenase: glpA (VAB027_431), VAB027_509; glycerol-3-phosphate dehydrogenase subunit B: glpB (VAB027_430); glycerol-3-phosphate dehydrogenase subunit C: glpC (VAB027_429).
- sn-Glycerol 3-phosphate <=> 1-Acyl-sn-glycerol 3-phosphate. sn-Glycerol 3-phosphate + Acyl-CoA <=> 1-Acyl-sn-glycerol 3-phosphate + CoA (R00851, EC 2.3.1.15). Catalysed by glycerol-3-phosphate O-acyltransferase: plsB (VAB027_84).
- sn-Glycerol 3-phosphate <=> 1-Acyl-sn-glycerol 3-phosphate. Acyl phosphate + sn-Glycerol 3-phosphate <=> 1-Acyl-sn-glycerol 3-phosphate + Orthophosphate (R12241, EC 2.3.1.275). Catalysed by acyl phosphate:glycerol-3-phosphate acyltransferase: plsY (VAB027_3326).
- D-Ribulose 5-phosphate <=> D-Xylulose 5-phosphate (R01529, EC 5.1.3.1). Catalysed by ribulose-phosphate 3-epimerase: rpe (VAB027_265).
- 2-Polyprenyl-6-methoxyphenol <=> 2-Polyprenyl-6-methoxy-1,4-benzoquinone. 2-Polyprenyl-6-methoxyphenol + Oxygen <=> 2-Polyprenyl-6-methoxy-1,4-benzoquinone + H2O (R08773, EC 1.14.13.-). Catalysed by 2-octaprenyl-6-methoxyphenol hydroxylase: ubiH.
- 2-Polyprenyl-6-methoxy-1,4-benzoquinone <=> 2-Polyprenyl-3-methyl-6-methoxy-1,4-benzoquinone. 2-Polyprenyl-6-methoxy-1,4-benzoquinone + S-Adenosyl-L-methionine <=> 2-Polyprenyl-3-methyl-6-methoxy-1,4-benzoquinone + S-Adenosyl-L-homocysteine (R08774). Catalysed by demethylmenaquinone methyltransferase / 2-methoxy-6-polyprenyl-1,4-benzoquinol methylase: VAB027_74.
- 2-Polyprenyl-3-methyl-6-methoxy-1,4-benzoquinone <=> 2-Polyprenyl-3-methyl-5-hydroxy-6-methoxy-1,4-benzoquinone. 2-Polyprenyl-3-methyl-6-methoxy-1,4-benzoquinone + Reduced acceptor + Oxygen <=> 2-Polyprenyl-3-methyl-5-hydroxy-6-methoxy-1,4-benzoquinone + Acceptor + H2O (R08775, EC 1.14.13.-). Catalysed by 3-demethoxyubiquinol 3-hydroxylase: VAB027_1652.
- D-Fructose 6-phosphate <=> D-Fructose 1,6-bisphosphate. ATP + D-Fructose 6-phosphate <=> ADP + D-Fructose 1,6-bisphosphate (R00756, EC 2.7.1.11). Catalysed by 6-phosphofructokinase 1: pfkA (VAB027_207).
- D-Fructose 1,6-bisphosphate <=> Glycerone phosphate + D-Glyceraldehyde 3-phosphate (R01068, EC 4.1.2.13). Catalysed by fructose-bisphosphate aldolase, class II: fbaA (VAB027_3345).
- D-Glyceraldehyde 3-phosphate <=> Glycerone phosphate (R01015, EC 5.3.1.1). Catalysed by triosephosphate isomerase (TIM): tpiA (VAB027_225).
- D-Glyceraldehyde 3-phosphate <=> 3-Phospho-D-glyceroyl phosphate. D-Glyceraldehyde 3-phosphate + Orthophosphate + NAD+ <=> 3-Phospho-D-glyceroyl phosphate + NADH + H+ (R01061, EC 1.2.1.12). Catalysed by glyceraldehyde 3-phosphate dehydrogenase (phosphorylating): gap (VAB027_2634), gap (VAB027_346).
- D-Glyceraldehyde 3-phosphate + D-Fructose 6-phosphate <=> D-Erythrose 4-phosphate + D-Xylulose 5-phosphate. D-Fructose 6-phosphate + D-Glyceraldehyde 3-phosphate <=> D-Erythrose 4-phosphate + D-Xylulose 5-phosphate (R01067, EC 2.2.1.1). Catalysed by transketolase: tkt (VAB027_3350), tkt (VAB027_543).
- D-Glyceraldehyde 3-phosphate + Sedoheptulose 7-phosphate <=> D-Xylulose 5-phosphate + D-Ribose 5-phosphate. Sedoheptulose 7-phosphate + D-Glyceraldehyde 3-phosphate <=> D-Ribose 5-phosphate + D-Xylulose 5-phosphate (R01641, EC 2.2.1.1). Catalysed by transketolase: tkt.
- D-Ribose 5-phosphate <=> 5-Phospho-alpha-D-ribose 1-diphosphate. ATP + D-Ribose 5-phosphate <=> AMP + 5-Phospho-alpha-D-ribose 1-diphosphate (R01049, EC 2.7.6.1). Catalysed by ribose-phosphate pyrophosphokinase: prs (VAB027_2809).
- D-Ribose 5-phosphate <=> D-Ribulose 5-phosphate (R01056, EC 5.3.1.6). Catalysed by ribose 5-phosphate isomerase A: rpiA (VAB027_3104).
- D-Glyceraldehyde 3-phosphate + Sedoheptulose 7-phosphate <=> D-Erythrose 4-phosphate + D-Fructose 6-phosphate. Sedoheptulose 7-phosphate + D-Glyceraldehyde 3-phosphate <=> D-Erythrose 4-phosphate + D-Fructose 6-phosphate (R08575, EC 2.2.1.2). Catalysed by transaldolase: tal (VAB027_544).
- D-Fructose 6-phosphate <=> D-Fructose 1,6-bisphosphate. D-Fructose 1,6-bisphosphate + H2O <=> D-Fructose 6-phosphate + Orthophosphate (R00762, EC 3.1.3.11). Catalysed by fructose-1,6-bisphosphatase I: VAB027_1324.
- 2-Oxoadipate <=> Glutaryl-CoA. 2-Oxoadipate + CoA + NAD+ <=> Glutaryl-CoA + CO2 + NADH + H+ (R01933, EC 1.2.1.-). Catalysed by dihydrolipoyl dehydrogenase: VAB027_252, lpdA; 2-oxoglutarate dehydrogenase E2 component (dihydrolipoamide succinyltransferase): sucB.
- Indole <=> L-Tryptophan. L-Serine + Indole <=> L-Tryptophan + H2O (R00674, EC 4.2.1.20). Catalysed by tryptophan synthase alpha chain: trpA; tryptophan synthase beta chain: trpB.
- L-Arginine <=> L-Citrulline. L-Arginine + H2O <=> L-Citrulline + Ammonia (R00552, EC 3.5.3.6). Catalysed by arginine deiminase: arcA (VAB027_3407).
- L-Arginine <=> Agmatine. L-Arginine <=> Agmatine + CO2 (R00566, EC 4.1.1.19). Catalysed by arginine decarboxylase: speA (VAB027_369).
- Agmatine <=> Putrescine. Agmatine + H2O <=> Putrescine + Urea (R01157, EC 3.5.3.11). Catalysed by agmatinase: speB (VAB027_370).
- Prephenate <=> 3-(4-Hydroxyphenyl)pyruvate. Prephenate + NAD+ <=> 3-(4-Hydroxyphenyl)pyruvate + CO2 + NADH + H+ (R01728, EC 1.3.1.12). Catalysed by chorismate mutase / prephenate dehydrogenase: tyrA.
- Isocitrate <=> Oxalosuccinate. Isocitrate + NADP+ <=> Oxalosuccinate + NADPH + H+ (R01899, EC 1.1.1.42). Catalysed by isocitrate dehydrogenase: VAB027_1822.
- Oxalosuccinate <=> 2-Oxoglutarate. Oxalosuccinate <=> 2-Oxoglutarate + CO2 (R00268, EC 1.1.1.42). Catalysed by isocitrate dehydrogenase: VAB027_1822.
- (S)-Malate <=> Fumarate. (S)-Malate <=> Fumarate + H2O (R01082, EC 4.2.1.2). Catalysed by fumarate hydratase, class I: VAB027_1980; fumarate hydratase, class II: VAB027_2213.
- D-Glucose 1-phosphate <=> alpha-D-Glucose 6-phosphate (R00959, EC 5.4.2.2). Catalysed by phosphoglucomutase: pgm (VAB027_2731).
- alpha-D-Glucose 6-phosphate <=> beta-D-Glucose 6-phosphate (R02739, EC 5.1.3.15, 5.3.1.9). Catalysed by glucose-6-phosphate 1-epimerase: VAB027_2635; glucose-6-phosphate isomerase: VAB027_3459.
- beta-D-Glucose 6-phosphate <=> D-Glucono-1,5-lactone 6-phosphate. beta-D-Glucose 6-phosphate + NADP+ <=> D-Glucono-1,5-lactone 6-phosphate + NADPH + H+ (R02736, EC 1.1.1.363, 1.1.1.49). Catalysed by glucose-6-phosphate 1-dehydrogenase: zwf (VAB027_1219).
- D-Glucono-1,5-lactone 6-phosphate <=> 6-Phospho-D-gluconate. D-Glucono-1,5-lactone 6-phosphate + H2O <=> 6-Phospho-D-gluconate (R02035, EC 3.1.1.31). Catalysed by 6-phosphogluconolactonase: VAB027_1218.
- 6-Phospho-D-gluconate <=> D-Ribulose 5-phosphate. 6-Phospho-D-gluconate + NADP+ <=> D-Ribulose 5-phosphate + CO2 + NADPH + H+ (R01528, EC 1.1.1.44). Catalysed by 6-phosphogluconate dehydrogenase: gnd (VAB027_1217).
- 6-Phospho-D-gluconate <=> D-Ribulose 5-phosphate. 6-Phospho-D-gluconate + NAD+ <=> D-Ribulose 5-phosphate + CO2 + NADH + H+ (R10221, EC 1.1.1.343). Catalysed by 6-phosphogluconate dehydrogenase: gnd.
- beta-D-Glucose 6-phosphate <=> D-Glucono-1,5-lactone 6-phosphate. beta-D-Glucose 6-phosphate + NAD+ <=> D-Glucono-1,5-lactone 6-phosphate + NADH + H+ (R10907, EC 1.1.1.363). Catalysed by glucose-6-phosphate 1-dehydrogenase: zwf.
- alpha-D-Glucose 6-phosphate <=> beta-D-Fructose 6-phosphate (R02740, EC 5.3.1.9). Catalysed by glucose-6-phosphate isomerase: VAB027_3459.
- alpha-D-Glucose 6-phosphate <=> D-Fructose 6-phosphate (R13199, EC 5.3.1.9). Catalysed by glucose-6-phosphate isomerase: VAB027_3459.
- D-Glucose 1-phosphate <=> D-Glucose 6-phosphate (R08639, EC 5.4.2.2). Catalysed by phosphoglucomutase: pgm.
- D-Gluconic acid <=> 6-Phospho-D-gluconate. ATP + D-Gluconic acid <=> ADP + 6-Phospho-D-gluconate (R01737, EC 2.7.1.12). Catalysed by gluconokinase: VAB027_3559.
- D-Glucose 6-phosphate <=> D-Fructose 6-phosphate (R00771, EC 5.3.1.9). Catalysed by glucose-6-phosphate isomerase: VAB027_3459.
- 1D-myo-Inositol 3-phosphate <=> myo-Inositol. 1D-myo-Inositol 3-phosphate + H2O <=> myo-Inositol + Orthophosphate (R01187, EC 3.1.3.25). Catalysed by myo-inositol-1(or 4)-monophosphatase: VAB027_1401.
- Starch <=> D-Glucose 1-phosphate. Starch + Orthophosphate <=> Amylose + D-Glucose 1-phosphate (R02111, EC 2.4.1.1). Catalysed by glycogen phosphorylase: glgP (VAB027_1008); 4-alpha-glucanotransferase: malQ (VAB027_1007); pullulanase: pulA (VAB027_195).
- Starch <=> Maltose + Dextrin. Starch <=> Dextrin + Maltose (R02112, EC 3.2.1.1). Catalysed by alpha-amylase: VAB027_330.
- Maltodextrin <=> Maltose. Maltodextrin + H2O <=> Maltose (R11262, EC 3.2.1.1). Catalysed by alpha-amylase: VAB027_330.
- L-Homoserine <=> O-Succinyl-L-homoserine. Succinyl-CoA + L-Homoserine <=> CoA + O-Succinyl-L-homoserine (R01777, EC 2.3.1.46). Catalysed by homoserine O-succinyltransferase/O-acetyltransferase: metA (VAB027_2259).
- O-Succinyl-L-homoserine <=> Succinate + L-Cystathionine. O-Succinyl-L-homoserine + L-Cysteine <=> L-Cystathionine + Succinate (R03260, EC 2.5.1.48). Catalysed by cystathionine gamma-synthase: metB (VAB027_213).
- Succinate <=> Succinyl-CoA. ATP + Succinate + CoA <=> ADP + Orthophosphate + Succinyl-CoA (R00405, EC 6.2.1.5). Catalysed by succinyl-CoA synthetase alpha subunit: sucD (VAB027_2720); succinyl-CoA synthetase beta subunit: sucC (VAB027_2721).
- Succinate <=> Fumarate. Quinone + Succinate <=> Hydroquinone + Fumarate (R02164, EC 1.3.5.1). Catalysed by succinate dehydrogenase flavoprotein subunit: sdhA (VAB027_2725); succinate dehydrogenase iron-sulfur subunit: VAB027_2724; succinate dehydrogenase cytochrome b subunit: sdhC (VAB027_2727); succinate dehydrogenase membrane anchor subunit: sdhD (VAB027_2726); succinate dehydrogenase flavoprotein subunit: frdA (VAB027_238); succinate dehydrogenase iron-sulfur subunit: VAB027_237; succinate dehydrogenase subunit C: VAB027_236; succinate dehydrogenase subunit D: VAB027_235.
- L-Threonine <=> 2-Oxobutanoate. L-Threonine <=> 2-Oxobutanoate + Ammonia (R00996, EC 4.3.1.19). Catalysed by threonine dehydratase: ilvA.
- Fe-coproporphyrin III <=> Coproporphyrin III. Fe-coproporphyrin III + 2 H+ <=> Coproporphyrin III + Fe2+ (R11329, EC 4.99.1.9). Catalysed by protoporphyrin/coproporphyrin ferrochelatase: hemH.
- Aminofructose 6-phosphate <=> Iminoerythrose 4-phosphate. Aminofructose 6-phosphate + D-Ribose 5-phosphate <=> Iminoerythrose 4-phosphate + Sedoheptulose 7-phosphate (R06590, EC 2.2.1.1). Catalysed by transketolase: tkt.
- AMP <=> ADP. ATP + AMP <=> 2 ADP (R00127, EC 2.7.4.3). Catalysed by adenylate kinase: VAB027_1673.
- IMP <=> 1-(5'-Phosphoribosyl)-5-formamido-4-imidazolecarboxamide. IMP + H2O <=> 1-(5'-Phosphoribosyl)-5-formamido-4-imidazolecarboxamide (R01127, EC 3.5.4.10). Catalysed by phosphoribosylaminoimidazolecarboxamide formyltransferase / IMP cyclohydrolase: purH (VAB027_3569).
- IMP <=> Xanthosine 5'-phosphate. IMP + NAD+ + H2O <=> Xanthosine 5'-phosphate + NADH + H+ (R01130, EC 1.1.1.205). Catalysed by IMP dehydrogenase: guaB (VAB027_1423).
- Xanthosine 5'-phosphate <=> Xanthine. Xanthosine 5'-phosphate + Diphosphate <=> Xanthine + 5-Phospho-alpha-D-ribose 1-diphosphate (R02142, EC 2.4.2.22, 2.4.2.8). Catalysed by hypoxanthine phosphoribosyltransferase: hpt (VAB027_3260); xanthine phosphoribosyltransferase: VAB027_2917.
- Xanthosine 5'-phosphate <=> Xanthosine. Xanthosine 5'-phosphate + H2O <=> Xanthosine + Orthophosphate (R02719, EC 3.1.3.5). Catalysed by 5'-nucleotidase: VAB027_616, VAB027_671; 5'/3'-nucleotidase: surE (VAB027_3318); 5'-nucleotidase / UDP-sugar diphosphatase: VAB027_2800.
- Xanthosine <=> Xanthine. Xanthosine + Orthophosphate <=> Xanthine + alpha-D-Ribose 1-phosphate (R02297, EC 2.4.2.1). Catalysed by purine-nucleoside phosphorylase: deoD (VAB027_2978), deoD (VAB027_970); purine/pyrimidine-nucleoside phosphorylase: VAB027_1157.
- L-Asparagine <=> L-Aspartate. L-Asparagine + H2O <=> L-Aspartate + Ammonia (R00485, EC 3.5.1.1). Catalysed by L-asparaginase: VAB027_2630; L-asparaginase / beta-aspartyl-peptidase: VAB027_1266.
- Sulfate <=> Adenylyl sulfate. ATP + Sulfate <=> Diphosphate + Adenylyl sulfate (R00529, EC 2.7.7.4). Catalysed by sulfate adenylyltransferase subunit 1: cysN (VAB027_1310); sulfate adenylyltransferase subunit 2: cysD (VAB027_1309).
- L-Asparagine <=> L-Aspartate. ATP + L-Aspartate + L-Glutamine + H2O <=> AMP + Diphosphate + L-Asparagine + L-Glutamate (R00578, EC 6.3.5.4). Catalysed by asparagine synthase (glutamine-hydrolysing): asnB (VAB027_1677).
- N-Acetylornithine <=> L-Ornithine. N-Acetylornithine + H2O <=> Acetate + L-Ornithine (R00669, EC 3.5.1.16). Catalysed by acetylornithine deacetylase: argE (VAB027_246).
- Ethanol <=> Acetaldehyde. Ethanol + NAD+ <=> Acetaldehyde + NADH + H+ (R00754, EC 1.1.1.1). Catalysed by acetaldehyde dehydrogenase / alcohol dehydrogenase: VAB027_2670.
- 5-Phosphoribosylamine <=> 5-Phospho-alpha-D-ribose 1-diphosphate. 5-Phosphoribosylamine + Diphosphate + L-Glutamate <=> L-Glutamine + 5-Phospho-alpha-D-ribose 1-diphosphate + H2O (R01072, EC 2.4.2.14). Catalysed by amidophosphoribosyltransferase: purF (VAB027_1689).
- L-Leucine <=> 4-Methyl-2-oxopentanoate. L-Leucine + 2-Oxoglutarate <=> 4-Methyl-2-oxopentanoate + L-Glutamate (R01090, EC 2.6.1.42). Catalysed by branched-chain amino acid aminotransferase: ilvE.
- Butanoyl-CoA <=> Crotonoyl-CoA. Butanoyl-CoA + NAD+ <=> Crotonoyl-CoA + NADH + H+ (R01171, EC 1.3.1.44). Catalysed by enoyl-[acyl-carrier protein] reductase / trans-2-enoyl-CoA reductase (NAD+): VAB027_2379, VAB027_393.
- alpha-D-Glucose <=> beta-D-Glucose (R01602, EC 5.1.3.3). Catalysed by aldose 1-epimerase: galM (VAB027_2239).
- Apo-[acyl-carrier protein] <=> Acyl-carrier protein. CoA + Apo-[acyl-carrier protein] <=> Adenosine 3',5'-bisphosphate + Acyl-carrier protein (R01625, EC 2.7.8.7). Catalysed by holo-[acyl-carrier protein] synthase: acpS (VAB027_3083); enterobactin synthetase component D / holo-[acyl-carrier protein] synthase: VAB027_1436.
- (S)-3-Hydroxybutanoyl-CoA <=> Acetoacetyl-CoA. (S)-3-Hydroxybutanoyl-CoA + NAD+ <=> Acetoacetyl-CoA + NADH + H+ (R01975, EC 1.1.1.35). Catalysed by 3-hydroxyacyl-CoA dehydrogenase / enoyl-CoA hydratase / 3-hydroxybutyryl-CoA epimerase: fadJ (VAB027_1728); 3-hydroxyacyl-CoA dehydrogenase / enoyl-CoA hydratase / 3-hydroxybutyryl-CoA epimerase / enoyl-CoA isomerase: fadB (VAB027_3712).
- N-Acetylornithine <=> N-Acetyl-L-glutamate 5-semialdehyde. N-Acetylornithine + 2-Oxoglutarate <=> N-Acetyl-L-glutamate 5-semialdehyde + L-Glutamate (R02283, EC 2.6.1.11). Catalysed by acetylornithine/N-succinyldiaminopimelate aminotransferase: astC (VAB027_272).
- (S)-3-Hydroxybutanoyl-CoA <=> Crotonoyl-CoA. (S)-3-Hydroxybutanoyl-CoA <=> Crotonoyl-CoA + H2O (R03026, EC 4.2.1.17). Catalysed by 3-hydroxyacyl-CoA dehydrogenase / enoyl-CoA hydratase / 3-hydroxybutyryl-CoA epimerase: fadJ; 3-hydroxyacyl-CoA dehydrogenase / enoyl-CoA hydratase / 3-hydroxybutyryl-CoA epimerase / enoyl-CoA isomerase: fadB.
- (S,S)-Butane-2,3-diol <=> (S)-Acetoin. (S,S)-Butane-2,3-diol + NAD+ <=> (S)-Acetoin + NADH + H+ (R03707, EC 1.1.1.76). Catalysed by meso-butanediol dehydrogenase / (S,S)-butanediol dehydrogenase / diacetyl reductase: VAB027_2236.
- 5-Phosphoribosylamine <=> 5'-Phosphoribosylglycinamide. ATP + 5-Phosphoribosylamine + Glycine <=> ADP + Orthophosphate + 5'-Phosphoribosylglycinamide (R04144, EC 6.3.4.13). Catalysed by phosphoribosylamine---glycine ligase: purD (VAB027_3570).
- 5'-Phosphoribosylglycinamide <=> 5'-Phosphoribosyl-N-formylglycinamide. 10-Formyltetrahydrofolate + 5'-Phosphoribosylglycinamide <=> Tetrahydrofolate + 5'-Phosphoribosyl-N-formylglycinamide (R04325, EC 2.1.2.2). Catalysed by phosphoribosylglycinamide formyltransferase 1: purN (VAB027_2870).
- 5'-Phosphoribosyl-N-formylglycinamide <=> 2-(Formamido)-N1-(5'-phosphoribosyl)acetamidine. ATP + 5'-Phosphoribosyl-N-formylglycinamide + L-Glutamine + H2O <=> ADP + Orthophosphate + 2-(Formamido)-N1-(5'-phosphoribosyl)acetamidine + L-Glutamate (R04463, EC 6.3.5.3). Catalysed by phosphoribosylformylglycinamidine synthase: purL (VAB027_1509).
- 2-(Formamido)-N1-(5'-phosphoribosyl)acetamidine <=> Aminoimidazole ribotide. ATP + 2-(Formamido)-N1-(5'-phosphoribosyl)acetamidine <=> ADP + Orthophosphate + Aminoimidazole ribotide (R04208, EC 6.3.3.1). Catalysed by phosphoribosylformylglycinamidine cyclo-ligase: purM (VAB027_2869).
- Aminoimidazole ribotide <=> 5-Carboxyamino-1-(5-phospho-D-ribosyl)imidazole. ATP + Aminoimidazole ribotide + HCO3- <=> ADP + Orthophosphate + 5-Carboxyamino-1-(5-phospho-D-ribosyl)imidazole (R07404, EC 6.3.4.18). Catalysed by 5-(carboxyamino)imidazole ribonucleotide synthase: purK (VAB027_39).
- 5-Carboxyamino-1-(5-phospho-D-ribosyl)imidazole <=> 1-(5-Phospho-D-ribosyl)-5-amino-4-imidazolecarboxylate (R07405, EC 5.4.99.18). Catalysed by 5-(carboxyamino)imidazole ribonucleotide mutase: purE (VAB027_40).
- 1-(5-Phospho-D-ribosyl)-5-amino-4-imidazolecarboxylate <=> 1-(5'-Phosphoribosyl)-5-amino-4-(N-succinocarboxamide)-imidazole. ATP + 1-(5-Phospho-D-ribosyl)-5-amino-4-imidazolecarboxylate + L-Aspartate <=> ADP + Orthophosphate + 1-(5'-Phosphoribosyl)-5-amino-4-(N-succinocarboxamide)-imidazole (R04591, EC 6.3.2.6). Catalysed by phosphoribosylaminoimidazole-succinocarboxamide synthase: purC (VAB027_1869).
- 1-(5'-Phosphoribosyl)-5-amino-4-(N-succinocarboxamide)-imidazole <=> 1-(5'-Phosphoribosyl)-5-amino-4-imidazolecarboxamide. 1-(5'-Phosphoribosyl)-5-amino-4-(N-succinocarboxamide)-imidazole <=> Fumarate + 1-(5'-Phosphoribosyl)-5-amino-4-imidazolecarboxamide (R04559, EC 4.3.2.2). Catalysed by adenylosuccinate lyase: purB (VAB027_1807).
- 1-(5'-Phosphoribosyl)-5-amino-4-imidazolecarboxamide <=> 1-(5'-Phosphoribosyl)-5-formamido-4-imidazolecarboxamide. 10-Formyltetrahydrofolate + 1-(5'-Phosphoribosyl)-5-amino-4-imidazolecarboxamide <=> Tetrahydrofolate + 1-(5'-Phosphoribosyl)-5-formamido-4-imidazolecarboxamide (R04560, EC 2.1.2.3). Catalysed by phosphoribosylaminoimidazolecarboxamide formyltransferase / IMP cyclohydrolase: purH.
- 5'-Phosphoribosylglycinamide <=> 5'-Phosphoribosyl-N-formylglycinamide. Formate + ATP + 5'-Phosphoribosylglycinamide <=> ADP + Orthophosphate + 5'-Phosphoribosyl-N-formylglycinamide (R06974, EC 6.3.1.21). Catalysed by phosphoribosylglycinamide formyltransferase 2: purT (VAB027_1908).
- (2S,3S)-3-Hydroxy-2-methylbutanoyl-CoA <=> 2-Methylacetoacetyl-CoA. (2S,3S)-3-Hydroxy-2-methylbutanoyl-CoA + NAD+ <=> 2-Methylacetoacetyl-CoA + NADH + H+ (R04203, EC 1.1.1.35). Catalysed by 3-hydroxyacyl-CoA dehydrogenase / enoyl-CoA hydratase / 3-hydroxybutyryl-CoA epimerase: fadJ; 3-hydroxyacyl-CoA dehydrogenase / enoyl-CoA hydratase / 3-hydroxybutyryl-CoA epimerase / enoyl-CoA isomerase: fadB.
- (2S,3S)-3-Hydroxy-2-methylbutanoyl-CoA <=> 2-Methylbut-2-enoyl-CoA. (2S,3S)-3-Hydroxy-2-methylbutanoyl-CoA <=> 2-Methylbut-2-enoyl-CoA + H2O (R04204, EC 4.2.1.17). Catalysed by 3-hydroxyacyl-CoA dehydrogenase / enoyl-CoA hydratase / 3-hydroxybutyryl-CoA epimerase: fadJ; 3-hydroxyacyl-CoA dehydrogenase / enoyl-CoA hydratase / 3-hydroxybutyryl-CoA epimerase / enoyl-CoA isomerase: fadB.
- 2-Octaprenyl-6-methoxy-1,4-benzoquinone <=> 2-Octaprenyl-3-methyl-6-methoxy-1,4-benzoquinone. 2-Octaprenyl-6-methoxy-1,4-benzoquinone + S-Adenosyl-L-methionine <=> 2-Octaprenyl-3-methyl-6-methoxy-1,4-benzoquinone + S-Adenosyl-L-homocysteine (R04990). Catalysed by demethylmenaquinone methyltransferase / 2-methoxy-6-polyprenyl-1,4-benzoquinol methylase: VAB027_74.
- 2-Octaprenyl-3-methyl-5-hydroxy-6-methoxy-1,4-benzoquinone <=> Ubiquinone-8. 2-Octaprenyl-3-methyl-5-hydroxy-6-methoxy-1,4-benzoquinone + S-Adenosyl-L-methionine <=> Ubiquinone-8 + S-Adenosyl-L-homocysteine (R05614, EC 2.1.1.64). Catalysed by 2-polyprenyl-6-hydroxyphenyl methylase / 3-demethylubiquinone-9 3-methyltransferase: ubiG.
- meso-2,3-Butanediol <=> (R)-Acetoin. meso-2,3-Butanediol + NAD+ <=> (R)-Acetoin + NADH + H+ (R10505, EC 1.1.1.-). Catalysed by meso-butanediol dehydrogenase / (S,S)-butanediol dehydrogenase / diacetyl reductase: VAB027_2236.
- UDP-glucose <=> D-Glucose 1-phosphate. UTP + D-Glucose 1-phosphate <=> Diphosphate + UDP-glucose (R00289, EC 2.7.7.9). Catalysed by UTP--glucose-1-phosphate uridylyltransferase: galU (VAB027_3436).
- D-Fructose <=> D-Fructose 6-phosphate. ATP + D-Fructose <=> ADP + D-Fructose 6-phosphate (R00760, EC 2.7.1.4). Catalysed by fructokinase: VAB027_510.
- Sucrose <=> D-Fructose. Sucrose + H2O <=> D-Fructose + D-Glucose (R00801, EC 3.2.1.26). Catalysed by beta-fructofuranosidase: VAB027_511.
- Enzyme N6-(dihydrolipoyl)lysine + NAD+ <=> Enzyme N6-(lipoyl)lysine + NADH + H+ (R07618, EC 1.8.1.4). Catalysed by dihydrolipoyl dehydrogenase: VAB027_252, lpdA.
- Sinigrin-6-phosphate + H2O <=> Allyl isothiocyanate + Sulfate + D-Glucose 6-phosphate (R13792, EC 3.2.1.86). Catalysed by 6-phospho-beta-glucosidase: VAB027_2201.

## Other genes on the map
- VAB027_90: rhodanese-like domain protein [K02439; EC 2.8.1.1]
- plsX (VAB027_2661): fatty acid/phospholipid synthesis protein PlsX [K03621; EC 2.3.1.274]
- VAB027_2586: taurine catabolism dioxygenase TauD, TfdA family protein [K22874; EC 1.14.20.9, 1.14.20.10]
- VAB027_3192: SCP-2 sterol transfer family protein [K24843]

## Modules complete in this genome
- Valine/isoleucine biosynthesis, pyruvate => valine / 2-oxobutanoate => isoleucine (M00019)
- Cysteine biosynthesis, serine => cysteine (M00021)
- Shikimate pathway, phosphoenolpyruvate + erythrose-4P => chorismate (M00022)
- Phenylalanine biosynthesis, chorismate => phenylpyruvate => phenylalanine (M00024)
- Riboflavin biosynthesis, plants and bacteria, GTP => riboflavin/FMN/FAD (M00125)
- Histidine biosynthesis, PRPP => histidine (M00026)
- Glyoxylate cycle (M00012)
- Menaquinone biosynthesis, chorismate (+ polyprenyl-PP) => menaquinol (M00116)
- Ubiquinone biosynthesis, prokaryotes, chorismate (+ polyprenyl-PP) => ubiquinol (M00117)
- Threonine biosynthesis, aspartate => homoserine => threonine (M00018)
- Heme biosynthesis, plants and bacteria, glutamate => heme (M00121)
- Leucine biosynthesis, 2-oxoisovalerate => 2-oxoisocaproate (M00432)
- Ubiquinone biosynthesis, O2-independent, prokaryotes, chorismate (+ polyprenyl-PP) => ubiquinol (M00989)
